Selenocompound metabolism - Mesomycoplasma hyorhinis SK76
KEGG pathway mhs00450
Organism: Mesomycoplasma hyorhinis SK76 (Prokaryotes > Bacteria > Mycoplasmatota > Mesomycoplasma)
Projected from a reference pathway through KEGG orthologs, so not all of it need apply to this organism.
Class: Metabolism > Metabolism of other amino acids

## Reactions
L-Selenocysteine => L-Alanine + Hydrogen selenide. L-Selenocysteine + Reduced acceptor <=> Hydrogen selenide + L-Alanine + Acceptor (R03599, EC 4.4.1.16). Catalysed by cysteine desulfurase / selenocysteine lyase: MOS_342.
L-Selenomethionine => Selenomethionyl-tRNA(Met). ATP + L-Selenomethionine + tRNA(Met) <=> AMP + Diphosphate + Selenomethionyl-tRNA(Met) (R04773, EC 6.1.1.10). Catalysed by methionyl-tRNA synthetase: MOS_374.
Selenite => Hydrogen selenide. Hydrogen selenide + 3 NADP+ + 3 H2O <=> Selenite + 3 NADPH + 5 H+ (R03596, EC 1.8.1.9). Catalysed by thioredoxin reductase (NADPH): MOS_498.
Methylselenic acid => Methaneselenol. 2 NADPH + 2 H+ + Methylselenic acid <=> 2 NADP+ + 2 H2O + Methaneselenol (R09372, EC 1.8.1.9). Catalysed by thioredoxin reductase (NADPH): MOS_498.
